Lysine degradation - Bacillus sp. X1(2014)
KEGG pathway gst00310
Organism: Bacillus sp. X1(2014) (Prokaryotes > Bacteria > Bacilli > Bacillus)
Genes are placed on KEGG's reference pathway by orthology. The organism may not use every step.
Class: Metabolism > Amino acid metabolism

Reactions:
- 5-Oxopentanoate <=> Glutarate. 5-Oxopentanoate + NAD+ + H2O <=> Glutarate + NADH + H+ (R02401, EC 1.2.1.20). Catalysed by succinate-semialdehyde dehydrogenase / glutarate-semialdehyde dehydrogenase: gabD (HW35_06620).
- Acetoacetyl-CoA => Acetyl-CoA. 2 Acetyl-CoA <=> CoA + Acetoacetyl-CoA (R00238, EC 2.3.1.9). Catalysed by acetyl-CoA C-acetyltransferase: HW35_09285, HW35_09730.
- Enzyme N6-(dihydrolipoyl)lysine => Enzyme N6-(lipoyl)lysine. Enzyme N6-(dihydrolipoyl)lysine + NAD+ <=> Enzyme N6-(lipoyl)lysine + NADH + H+ (R07618, EC 1.8.1.4). Catalysed by dihydrolipoyl dehydrogenase: HW35_15945, HW35_03895.
- L-Lysine <=> (3S)-3,6-Diaminohexanoate (R00461, EC 5.4.3.2). Catalysed by lysine 2,3-aminomutase: HW35_02715.
- Acetoacetate + Butanoyl-CoA => Acetoacetyl-CoA. Butanoyl-CoA + Acetoacetate <=> Butanoic acid + Acetoacetyl-CoA (R01365, EC 2.8.3.9). Catalysed by acetate CoA/acetoacetate CoA-transferase alpha subunit: HW35_02740; acetate CoA/acetoacetate CoA-transferase beta subunit: HW35_02735.
- D-Lysine <=> 6-Amino-2-oxohexanoate. D-Lysine + 2-Oxo acid <=> 6-Amino-2-oxohexanoate + D-Amino acid (R02851, EC 2.6.1.21). Catalysed by D-alanine transaminase: HW35_06040.
